One carbon pool by folate in Paenibacillus larvae subsp. larvae DSM 25430
Subsystem of KBase model GCF_000511405.1, a genome-scale metabolic model of Paenibacillus larvae subsp. larvae DSM 25430. It holds 7 reactions and 4 genes.
The model file names no subsystems; reactions are grouped by the subsystem or pathway that their identifiers have in BiGG, VMH, KEGG or MetaCyc, so a group may be only a fragment of its pathway.

1. 5-methyltetrahydrofolate:NADP+ oxidoreductase (rxn00910_c0), EC 1.5.1.20
   NADP + 5-Methyltetrahydrofolate ⇌ NADPH + H+ + 5-10-Methylenetetrahydrofolate  (cytosol)
   Genes: ERIC2_RS10840

2. 5,10-methylenetetrahydrofolate:NADP+ oxidoreductase (rxn00907_c0), EC 1.5.1.5
   NADP + 5-10-Methylenetetrahydrofolate ⇌ NADPH + 5-10-Methenyltetrahydrofolate  (cytosol)
   Genes: ERIC2_RS15710

3. 5,10-Methenyltetrahydrofolate 5-hydrolase(decyclizing) (rxn01211_c0), EC 3.5.4.9
   H2O + 5-10-Methenyltetrahydrofolate ⇌ H+ + 10-Formyltetrahydrofolate  (cytosol)
   Genes: ERIC2_RS15710

4. 5-methyltetrahydrofolate:NAD+ oxidoreductase (rxn04954_c0), EC 1.5.1.20
   NAD + 5-Methyltetrahydrofolate ⇌ NADH + H+ + 5-10-Methylenetetrahydrofolate  (cytosol)
   Genes: ERIC2_RS10840

5. 5-Formyltetrahydrofolate cyclo-ligase (ADP-forming) (rxn01653_c0), EC 6.3.3.2
   ATP + 5-Formyltetrahydrofolate → ADP + Phosphate + 5-10-Methenyltetrahydrofolate  (cytosol)
   Genes: ERIC2_RS01780

6. 5,6,7,8-Tetrahydrofolate:NADP+ oxidoreductase (rxn00686_c0), EC 1.5.1.3
   NADP + Tetrahydrofolate ⇌ NADPH + H+ + Dihydrofolate  (cytosol)
   Genes: ERIC2_RS17350

7. Dihydrofolate:NADP+ oxidoreductase (rxn01602_c0), EC 1.5.1.3
   NADP + Dihydrofolate ⇌ NADPH + H+ + Folate  (cytosol)
   Genes: ERIC2_RS17350

Genes: ERIC2_RS10840, ERIC2_RS15710, ERIC2_RS01780, ERIC2_RS17350